Lysine biosynthesis in an organism or community that the file does not name
Subsystem of SRR9274744.asm1 (Gibbons-Lab/2021_microbiome_course_data), a genome-scale metabolic model of an organism or community that the file does not name. It holds 5 reactions and 5 genes.
The model file names no subsystems; reactions are grouped by the subsystem or pathway that their identifiers have in BiGG, VMH, KEGG or MetaCyc, so a group may be only a fragment of its pathway.

1. Dihydrodipicolinate reductase (NADH) reversible (DHDPRx_r), EC 1.3.1.26
   2,3-Dihydrodipicolinate + H+ + NADH => NAD+ + 2,3,4,5-Tetrahydrodipicolinate  (cytosol)
   Genes: k141_148_20
   MetaNetX MNXR134417

2. L-2,3,4,5-tetrahydrodipicolinate N2-acetyltransferase (THPAT), EC 2.3.1.-, 2.3.1.89
   Acetyl-CoA + H2O + 2,3,4,5-Tetrahydrodipicolinate <=> CoA + N-Acetyl-L-2-amino-6-oxopimelate  (cytosol)
   Genes: k141_150_66 or k141_2_11
   Rhea 13085, 13086; KEGG R04364; MetaNetX MNXR95864

3. E N-acetyl-L,L-diaminopimelate aminotransferase (ADAPAT), EC 2.6.1.-
   L-Glutamate + N-Acetyl-L-2-amino-6-oxopimelate <=> 2-Oxoglutarate + N6-Acetyl-LL-2,6-diaminoheptanedioate  (cytosol)
   Genes: k141_103_75
   Rhea 25315, 25316; KEGG R04467; MetaNetX MNXR95434

4. AACT
   Acetyl-CoA + 2-Oxoglutarate + H2O + 2 H+ <=> CoA + 2 Hydroxybutane 1 2 4 tricarboxylate C7H7O7  (cytosol)
   Genes: k141_58_24

5. HICITD
   Homoisocitrate C7H7O7 + NAD+ <=> 2 Oxoadipate + CO2 + 3 H+ + NADH  (cytosol)
   Genes: k141_58_24